Pathway: Biosynthesis of secondary metabolites - Staphylococcus taiwanensis (part 1 of 2)
KEGG pathway stas01110
Organism: Staphylococcus taiwanensis (Prokaryotes > Bacteria > Bacilli > Staphylococcus)
Derived from the reference map by orthology, which does not show that the pathway is active here.
Class: Pathway map

[Valine/isoleucine biosynthesis, pyruvate => valine / 2-oxobutanoate => isoleucine (module M00019, complete in this genome)]
(1) Pyruvate <=> (S)-2-Acetolactate. (S)-2-Acetolactate + CO2 <=> 2 Pyruvate (R00226, EC 2.2.1.6). Catalysed by acetolactate synthase I/II/III large subunit: alsS (HYI43_02115), ilvB (HYI43_04670); acetolactate synthase I/III small subunit: HYI43_04665.
(2) (S)-2-Acetolactate <=> 3-Hydroxy-3-methyl-2-oxobutanoic acid (R05071, EC 1.1.1.86). Catalysed by ketol-acid reductoisomerase: ilvC (HYI43_04660).
(3) 3-Hydroxy-3-methyl-2-oxobutanoic acid <=> (R)-2,3-Dihydroxy-3-methylbutanoate. (R)-2,3-Dihydroxy-3-methylbutanoate + NADP+ <=> 3-Hydroxy-3-methyl-2-oxobutanoic acid + NADPH + H+ (R04440, EC 1.1.1.86). Catalysed by ketol-acid reductoisomerase: ilvC.
Alternative to steps 2-3: (S)-2-Acetolactate => (R)-2,3-Dihydroxy-3-methylbutanoate. (R)-2,3-Dihydroxy-3-methylbutanoate + NADP+ <=> (S)-2-Acetolactate + NADPH + H+ (R04439, EC 1.1.1.86). Catalysed by ketol-acid reductoisomerase: ilvC.
(4) (R)-2,3-Dihydroxy-3-methylbutanoate <=> 3-Methyl-2-oxobutanoic acid. (R)-2,3-Dihydroxy-3-methylbutanoate <=> 3-Methyl-2-oxobutanoic acid + H2O (R04441, EC 4.2.1.9). Catalysed by dihydroxy-acid dehydratase: ilvD (HYI43_04675).
(5) 3-Methyl-2-oxobutanoic acid <=> L-Valine. L-Valine + 2-Oxoglutarate <=> 3-Methyl-2-oxobutanoic acid + L-Glutamate (R01214, EC 2.6.1.42). Catalysed by branched-chain amino acid aminotransferase: HYI43_10980.
(6) New starting compound: 2-Oxobutanoate <=> (S)-2-Aceto-2-hydroxybutanoate. Pyruvate + 2-Oxobutanoate <=> (S)-2-Aceto-2-hydroxybutanoate + CO2 (R08648, EC 2.2.1.6). Catalysed by acetolactate synthase I/II/III large subunit: alsS, ilvB; acetolactate synthase I/III small subunit: HYI43_04665.
(7) (S)-2-Aceto-2-hydroxybutanoate <=> (R)-3-Hydroxy-3-methyl-2-oxopentanoate (R05069, EC 1.1.1.86). Catalysed by ketol-acid reductoisomerase: ilvC.
(8) (R)-3-Hydroxy-3-methyl-2-oxopentanoate <=> (R)-2,3-Dihydroxy-3-methylpentanoate. (R)-2,3-Dihydroxy-3-methylpentanoate + NADP+ <=> (R)-3-Hydroxy-3-methyl-2-oxopentanoate + NADPH + H+ (R05068, EC 1.1.1.86). Catalysed by ketol-acid reductoisomerase: ilvC.
(9) (R)-2,3-Dihydroxy-3-methylpentanoate <=> (S)-3-Methyl-2-oxopentanoic acid. (R)-2,3-Dihydroxy-3-methylpentanoate <=> (S)-3-Methyl-2-oxopentanoic acid + H2O (R05070, EC 4.2.1.9). Catalysed by dihydroxy-acid dehydratase: ilvD.
(10) (S)-3-Methyl-2-oxopentanoic acid <=> L-Isoleucine. L-Isoleucine + 2-Oxoglutarate <=> (S)-3-Methyl-2-oxopentanoic acid + L-Glutamate (R02199, EC 2.6.1.42). Catalysed by branched-chain amino acid aminotransferase: HYI43_10980.

[Riboflavin biosynthesis, plants and bacteria, GTP => riboflavin/FMN/FAD (module M00125, complete in this genome)]
(1) GTP <=> 2,5-Diamino-6-(5-phospho-D-ribosylamino)pyrimidin-4(3H)-one. GTP + 4 H2O <=> Formate + 2,5-Diamino-6-(5-phospho-D-ribosylamino)pyrimidin-4(3H)-one + 2 Orthophosphate (R00425, EC 3.5.4.25). Catalysed by 3,4-dihydroxy 2-butanone 4-phosphate synthase / GTP cyclohydrolase II: ribB (HYI43_05330).
(2) 2,5-Diamino-6-(5-phospho-D-ribosylamino)pyrimidin-4(3H)-one <=> 5-Amino-6-(5'-phosphoribosylamino)uracil. 2,5-Diamino-6-(5-phospho-D-ribosylamino)pyrimidin-4(3H)-one + H2O <=> 5-Amino-6-(5'-phosphoribosylamino)uracil + Ammonia (R03459, EC 3.5.4.26). Catalysed by diaminohydroxyphosphoribosylaminopyrimidine deaminase / 5-amino-6-(5-phosphoribosylamino)uracil reductase: ribD (HYI43_05320).
(3) 5-Amino-6-(5'-phosphoribosylamino)uracil <=> 5-Amino-6-(5'-phospho-D-ribitylamino)uracil. 5-Amino-6-(5'-phospho-D-ribitylamino)uracil + NADP+ <=> 5-Amino-6-(5'-phosphoribosylamino)uracil + NADPH + H+ (R03458, EC 1.1.1.193). Catalysed by diaminohydroxyphosphoribosylaminopyrimidine deaminase / 5-amino-6-(5-phosphoribosylamino)uracil reductase: ribD.
(4) 5-Amino-6-(5'-phospho-D-ribitylamino)uracil <=> 5-Amino-6-(1-D-ribitylamino)uracil. 5-Amino-6-(5'-phospho-D-ribitylamino)uracil + H2O <=> 5-Amino-6-(1-D-ribitylamino)uracil + Orthophosphate (R07280, EC 3.1.3.104). Catalysed by 5-amino-6-(5-phospho-D-ribitylamino)uracil phosphatase: HYI43_09260.
(5) New starting compound: D-Ribulose 5-phosphate <=> L-3,4-Dihydroxybutan-2-one 4-phosphate. D-Ribulose 5-phosphate <=> L-3,4-Dihydroxybutan-2-one 4-phosphate + Formate (R07281, EC 4.1.99.12). Catalysed by 3,4-dihydroxy 2-butanone 4-phosphate synthase / GTP cyclohydrolase II: ribB.
(6) 5-Amino-6-(1-D-ribitylamino)uracil + L-3,4-Dihydroxybutan-2-one 4-phosphate <=> 6,7-Dimethyl-8-(D-ribityl)lumazine. 5-Amino-6-(1-D-ribitylamino)uracil + L-3,4-Dihydroxybutan-2-one 4-phosphate <=> 6,7-Dimethyl-8-(D-ribityl)lumazine + 2 H2O + Orthophosphate (R04457, EC 2.5.1.78). Catalysed by 6,7-dimethyl-8-ribityllumazine synthase: HYI43_05335.
(7) 6,7-Dimethyl-8-(D-ribityl)lumazine <=> Riboflavin. 2 6,7-Dimethyl-8-(D-ribityl)lumazine <=> Riboflavin + 5-Amino-6-(1-D-ribitylamino)uracil (R00066, EC 2.5.1.9). Catalysed by riboflavin synthase: HYI43_05325.
(8) Riboflavin <=> FMN. ATP + Riboflavin <=> ADP + FMN (R00549, EC 2.7.1.26). Catalysed by riboflavin kinase / FMN adenylyltransferase: ribF (HYI43_07610).
(9) FMN <=> FAD. ATP + FMN <=> Diphosphate + FAD (R00161, EC 2.7.7.2). Catalysed by riboflavin kinase / FMN adenylyltransferase: ribF.

[Menaquinone biosynthesis, chorismate (+ polyprenyl-PP) => menaquinol (module M00116, complete in this genome)]
(1) Chorismate <=> Isochorismate (R01717, EC 5.4.4.2). Catalysed by menaquinone-specific isochorismate synthase: HYI43_08990.
(2) Isochorismate <=> 2-Succinyl-5-enolpyruvyl-6-hydroxy-3-cyclohexene-1-carboxylate. Isochorismate + 2-Oxoglutarate <=> 2-Succinyl-5-enolpyruvyl-6-hydroxy-3-cyclohexene-1-carboxylate + CO2 (R08165, EC 2.2.1.9). Catalysed by 2-succinyl-5-enolpyruvyl-6-hydroxy-3-cyclohexene-1-carboxylate synthase: menD (HYI43_08985).
(3) 2-Succinyl-5-enolpyruvyl-6-hydroxy-3-cyclohexene-1-carboxylate <=> (1R,6R)-6-Hydroxy-2-succinylcyclohexa-2,4-diene-1-carboxylate. 2-Succinyl-5-enolpyruvyl-6-hydroxy-3-cyclohexene-1-carboxylate <=> (1R,6R)-6-Hydroxy-2-succinylcyclohexa-2,4-diene-1-carboxylate + Pyruvate (R08166, EC 4.2.99.20). Catalysed by 2-succinyl-6-hydroxy-2,4-cyclohexadiene-1-carboxylate synthase: menH (HYI43_08980).
(4) (1R,6R)-6-Hydroxy-2-succinylcyclohexa-2,4-diene-1-carboxylate <=> 2-Succinylbenzoate. 2-Succinylbenzoate + H2O <=> (1R,6R)-6-Hydroxy-2-succinylcyclohexa-2,4-diene-1-carboxylate (R04031, EC 4.2.1.113). Catalysed by o-succinylbenzoate synthase: menC (HYI43_05230).
(5) 2-Succinylbenzoate <=> 2-Succinylbenzoyl-CoA. ATP + 2-Succinylbenzoate + CoA <=> AMP + Diphosphate + 2-Succinylbenzoyl-CoA (R04030, EC 6.2.1.26). Catalysed by o-succinylbenzoate---CoA ligase: menE (HYI43_05225).
(6) 2-Succinylbenzoyl-CoA <=> 1,4-Dihydroxy-2-naphthoyl-CoA. 2-Succinylbenzoyl-CoA <=> 1,4-Dihydroxy-2-naphthoyl-CoA + H2O (R07263, EC 4.1.3.36). Catalysed by naphthoate synthase: menB (HYI43_08975).
(7) 1,4-Dihydroxy-2-naphthoyl-CoA <=> 1,4-Dihydroxy-2-naphthoate. 1,4-Dihydroxy-2-naphthoyl-CoA + H2O <=> 1,4-Dihydroxy-2-naphthoate + CoA (R07262, EC 3.1.2.28). Catalysed by 1,4-dihydroxy-2-naphthoyl-CoA hydrolase: HYI43_09400.
(8) 1,4-Dihydroxy-2-naphthoate + all-trans-Polyprenyl diphosphate <=> Demethylmenaquinol. all-trans-Polyprenyl diphosphate + 1,4-Dihydroxy-2-naphthoate <=> Demethylmenaquinol + Diphosphate + CO2 (R10757, EC 2.5.1.74). Catalysed by 1,4-dihydroxy-2-naphthoate polyprenyltransferase: HYI43_08995.
(9) Demethylmenaquinol <=> Menaquinol. Demethylmenaquinol + S-Adenosyl-L-methionine <=> Menaquinol + S-Adenosyl-L-homocysteine (R09736, EC 2.1.1.163). Catalysed by demethylmenaquinone methyltransferase / 2-methoxy-6-polyprenyl-1,4-benzoquinol methylase: HYI43_06705.

[Shikimate pathway, phosphoenolpyruvate + erythrose-4P => chorismate (module M00022, complete in this genome)]
(1) Phosphoenolpyruvate + D-Erythrose 4-phosphate <=> 2-Dehydro-3-deoxy-D-arabino-heptonate 7-phosphate. Phosphoenolpyruvate + D-Erythrose 4-phosphate + H2O <=> 2-Dehydro-3-deoxy-D-arabino-heptonate 7-phosphate + Orthophosphate (R01826, EC 2.5.1.54). Catalysed by 3-deoxy-7-phosphoheptulonate synthase / chorismate mutase: HYI43_05485.
(2) 2-Dehydro-3-deoxy-D-arabino-heptonate 7-phosphate <=> 3-Dehydroquinate. 2-Dehydro-3-deoxy-D-arabino-heptonate 7-phosphate <=> 3-Dehydroquinate + Orthophosphate (R03083, EC 4.2.3.4). Catalysed by 3-dehydroquinate synthase: HYI43_06725.
(3) 3-Dehydroquinate <=> 3-Dehydroshikimate. 3-Dehydroquinate <=> 3-Dehydroshikimate + H2O (R03084, EC 4.2.1.10). Catalysed by 3-dehydroquinate dehydratase I: HYI43_09610.
(4) 3-Dehydroshikimate <=> Shikimate. Shikimate + NADP+ <=> 3-Dehydroshikimate + NADPH + H+ (R02413, EC 1.1.1.25). Catalysed by shikimate dehydrogenase: aroE (HYI43_06130).
(5) Shikimate <=> Shikimate 3-phosphate. ATP + Shikimate <=> ADP + Shikimate 3-phosphate (R02412, EC 2.7.1.71). Catalysed by shikimate kinase: HYI43_06415.
(6) Shikimate 3-phosphate <=> 5-O-(1-Carboxyvinyl)-3-phosphoshikimate. Phosphoenolpyruvate + Shikimate 3-phosphate <=> Orthophosphate + 5-O-(1-Carboxyvinyl)-3-phosphoshikimate (R03460, EC 2.5.1.19). Catalysed by 3-phosphoshikimate 1-carboxyvinyltransferase: aroA (HYI43_06730).
(7) 5-O-(1-Carboxyvinyl)-3-phosphoshikimate <=> Chorismate. 5-O-(1-Carboxyvinyl)-3-phosphoshikimate <=> Chorismate + Orthophosphate (R01714, EC 4.2.3.5). Catalysed by chorismate synthase: aroC (HYI43_06720).

[Tryptophan biosynthesis, chorismate => tryptophan (module M00023, complete in this genome)]
(1) Chorismate <=> Anthranilate. Chorismate + Ammonia <=> Anthranilate + Pyruvate + H2O (R00985, EC 4.1.3.27). Catalysed by anthranilate synthase component I: HYI43_07155; anthranilate synthase component II: HYI43_07150. Alternatively: Chorismate + L-Glutamine <=> Anthranilate + Pyruvate + L-Glutamate (R00986, EC 4.1.3.27). Catalysed by anthranilate synthase component I: HYI43_07155; anthranilate synthase component II: HYI43_07150.
(2) Anthranilate <=> N-(5-Phospho-D-ribosyl)anthranilate. N-(5-Phospho-D-ribosyl)anthranilate + Diphosphate <=> Anthranilate + 5-Phospho-alpha-D-ribose 1-diphosphate (R01073, EC 2.4.2.18). Catalysed by anthranilate phosphoribosyltransferase: trpD (HYI43_07145).
(3) N-(5-Phospho-D-ribosyl)anthranilate <=> 1-(2-Carboxyphenylamino)-1-deoxy-D-ribulose 5-phosphate (R03509, EC 5.3.1.24). Catalysed by phosphoribosylanthranilate isomerase: HYI43_07135.
(4) 1-(2-Carboxyphenylamino)-1-deoxy-D-ribulose 5-phosphate <=> Indoleglycerol phosphate. 1-(2-Carboxyphenylamino)-1-deoxy-D-ribulose 5-phosphate <=> Indoleglycerol phosphate + CO2 + H2O (R03508, EC 4.1.1.48). Catalysed by indole-3-glycerol phosphate synthase: trpC (HYI43_07140).
(5) Indoleglycerol phosphate <=> L-Tryptophan. L-Serine + Indoleglycerol phosphate <=> L-Tryptophan + D-Glyceraldehyde 3-phosphate + H2O (R02722, EC 4.2.1.20). Catalysed by tryptophan synthase alpha chain: HYI43_07125; tryptophan synthase beta chain: trpB (HYI43_07130).

[Threonine biosynthesis, aspartate => homoserine => threonine (module M00018, complete in this genome)]
(1) L-Aspartate <=> 4-Phospho-L-aspartate. ATP + L-Aspartate <=> ADP + 4-Phospho-L-aspartate (R00480, EC 2.7.2.4). Catalysed by aspartate kinase: HYI43_07050, HYI43_07350.
(2) 4-Phospho-L-aspartate <=> L-Aspartate 4-semialdehyde. L-Aspartate 4-semialdehyde + Orthophosphate + NADP+ <=> 4-Phospho-L-aspartate + NADPH + H+ (R02291, EC 1.2.1.11). Catalysed by aspartate-semialdehyde dehydrogenase: HYI43_07045.
(3) L-Aspartate 4-semialdehyde <=> L-Homoserine. L-Homoserine + NAD+ <=> L-Aspartate 4-semialdehyde + NADH + H+ (R01773, EC 1.1.1.3). Catalysed by homoserine dehydrogenase: HYI43_07345. Alternatively: L-Homoserine + NADP+ <=> L-Aspartate 4-semialdehyde + NADPH + H+ (R01775, EC 1.1.1.3). Catalysed by homoserine dehydrogenase: HYI43_07345.
(4) L-Homoserine <=> O-Phospho-L-homoserine. ATP + L-Homoserine <=> ADP + O-Phospho-L-homoserine (R01771, EC 2.7.1.39). Catalysed by homoserine kinase: HYI43_07335.
(5) O-Phospho-L-homoserine <=> L-Threonine. O-Phospho-L-homoserine + H2O <=> L-Threonine + Orthophosphate (R01466, EC 4.2.3.1). Catalysed by threonine synthase: HYI43_07340.

[Pantothenate biosynthesis, valine/L-aspartate => pantothenate (module M00119, complete in this genome)]
(1) L-Valine <=> 3-Methyl-2-oxobutanoic acid. Reaction R01214 (HYI43_10980), as in step 5 of module M00019.
(2) 3-Methyl-2-oxobutanoic acid <=> 2-Dehydropantoate. 5,10-Methylenetetrahydrofolate + 3-Methyl-2-oxobutanoic acid + H2O <=> Tetrahydrofolate + 2-Dehydropantoate (R01226, EC 2.1.2.11). Catalysed by 3-methyl-2-oxobutanoate hydroxymethyltransferase: panB (HYI43_00670).
(3) 2-Dehydropantoate <=> (R)-Pantoate. (R)-Pantoate + NADP+ <=> 2-Dehydropantoate + NADPH + H+ (R02472, EC 1.1.1.169). Catalysed by 2-dehydropantoate 2-reductase: HYI43_00665.
(4) New starting compound: L-Aspartate <=> beta-Alanine. L-Aspartate <=> beta-Alanine + CO2 (R00489, EC 4.1.1.11). Catalysed by aspartate 1-decarboxylase: HYI43_00680.
(5) (R)-Pantoate + beta-Alanine <=> Pantothenate. ATP + (R)-Pantoate + beta-Alanine <=> AMP + Diphosphate + Pantothenate (R02473, EC 6.3.2.1). Catalysed by pantoate--beta-alanine ligase: HYI43_00675.

[Staphyloxanthin biosynthesis, bacteria, farnesyl-PP => staphyloxanthin (module M01038, complete in this genome)]
(1) trans,trans-Farnesyl diphosphate <=> Presqualene diphosphate. 2 trans,trans-Farnesyl diphosphate <=> Diphosphate + Presqualene diphosphate (R00702, EC 2.5.1.96). Catalysed by 4,4'-diapophytoene synthase: HYI43_02290.
(2) Presqualene diphosphate <=> 4,4'-Diapophytoene. Presqualene diphosphate <=> 4,4'-Diapophytoene + Diphosphate (R09793, EC 2.5.1.96). Catalysed by 4,4'-diapophytoene synthase: HYI43_02290.
(3) 4,4'-Diapophytoene <=> 4,4'-Diaponeurosporene. 4,4'-Diapophytoene + 3 FAD <=> 4,4'-Diaponeurosporene + 3 FADH2 (R07653, EC 1.3.8.2). Catalysed by 4,4'-diapophytoene desaturase: crtI (HYI43_02295).
(4) 4,4'-Diaponeurosporene => 4,4'-Diaponeurosporen-4-al. 4,4'-Diaponeurosporene + 2 Reduced acceptor + 2 Oxygen <=> 4,4'-Diaponeurosporen-4-al + 2 Acceptor + 3 H2O (R09727, EC 1.14.99.44). Catalysed by diapolycopene oxygenase: HYI43_02280.
(5) 4,4'-Diaponeurosporen-4-al => 4,4'-Diaponeurosporenic acid. 4,4'-Diaponeurosporen-4-al + Reduced acceptor + Oxygen <=> 4,4'-Diaponeurosporenic acid + Acceptor + H2O (R09728, EC 1.2.99.-). Catalysed by 4,4'-diapolycopenoate synthase / 4,4'-diaponeurosporenal dehydrogenase: HYI43_04865; diapolycopene oxygenase: HYI43_02280.
(6) 4,4'-Diaponeurosporenic acid <=> Glucosyl-4,4'-diaponeurosporenoate (R07655, EC 2.4.1.-). Catalysed by 4,4'-diaponeurosporenoate glycosyltransferase: HYI43_02285.
(7) Glucosyl-4,4'-diaponeurosporenoate <=> Staphyloxanthin (R07656, EC 2.3.1.-). Catalysed by glycosyl-4,4'-diaponeurosporenoate acyltransferase: HYI43_02275.

[Leucine biosynthesis, 2-oxoisovalerate => 2-oxoisocaproate (module M00432, complete in this genome)]
(1) 3-Methyl-2-oxobutanoic acid + Acetyl-CoA <=> alpha-Isopropylmalate. alpha-Isopropylmalate + CoA <=> Acetyl-CoA + 3-Methyl-2-oxobutanoic acid + H2O (R01213, EC 2.3.3.13). Catalysed by 2-isopropylmalate synthase: HYI43_04655.
(2) alpha-Isopropylmalate <=> (2R,3S)-3-Isopropylmalate. alpha-Isopropylmalate <=> 2-Isopropylmaleate + H2O (R03968, EC 4.2.1.33). Catalysed by 3-isopropylmalate/(R)-2-methylmalate dehydratase large subunit: leuC (HYI43_04645); 3-isopropylmalate/(R)-2-methylmalate dehydratase small subunit: leuD (HYI43_04640). Then: (2R,3S)-3-Isopropylmalate <=> 2-Isopropylmaleate + H2O (R04001, EC 4.2.1.33). Catalysed by 3-isopropylmalate/(R)-2-methylmalate dehydratase large subunit: leuC; 3-isopropylmalate/(R)-2-methylmalate dehydratase small subunit: leuD.
(3) (2R,3S)-3-Isopropylmalate => 4-Methyl-2-oxopentanoate. (2R,3S)-3-Isopropylmalate + NAD+ <=> (2S)-2-Isopropyl-3-oxosuccinate + NADH + H+ (R04426, EC 1.1.1.85). Catalysed by 3-isopropylmalate dehydrogenase: leuB (HYI43_04650). Then: 4-Methyl-2-oxopentanoate + CO2 <=> (2S)-2-Isopropyl-3-oxosuccinate (R01652). Non-enzymatic.

[C10-C20 isoprenoid biosynthesis, bacteria (module M00364, complete in this genome)]
(1) Dimethylallyl diphosphate + Isopentenyl diphosphate <=> Geranyl diphosphate. Dimethylallyl diphosphate + Isopentenyl diphosphate <=> Diphosphate + Geranyl diphosphate (R01658, EC 2.5.1.1). Catalysed by geranylgeranyl diphosphate synthase, type II: HYI43_06490.
(2) Geranyl diphosphate + Isopentenyl diphosphate <=> trans,trans-Farnesyl diphosphate. Geranyl diphosphate + Isopentenyl diphosphate <=> Diphosphate + trans,trans-Farnesyl diphosphate (R02003, EC 2.5.1.10). Catalysed by geranylgeranyl diphosphate synthase, type II: HYI43_06490.
(3) trans,trans-Farnesyl diphosphate + Isopentenyl diphosphate <=> Geranylgeranyl diphosphate. trans,trans-Farnesyl diphosphate + Isopentenyl diphosphate <=> Diphosphate + Geranylgeranyl diphosphate (R02061, EC 2.5.1.29). Catalysed by geranylgeranyl diphosphate synthase, type II: HYI43_06490.

[Staphyloferrin A biosynthesis, L-ornithine => staphyloferrin A (module M00876, complete in this genome)]
(1) L-Ornithine <=> D-Ornithine (R00672, EC 5.1.1.12). Catalysed by ornithine racemase: HYI43_04050.
(2) D-Ornithine + Citrate <=> N5-Citryl-D-ornithine. D-Ornithine + Citrate + ATP <=> N5-Citryl-D-ornithine + AMP + Diphosphate (R12353, EC 6.3.2.58). Catalysed by D-ornithine---citrate ligase: HYI43_04035.
(3) N5-Citryl-D-ornithine + Citrate <=> Staphyloferrin A. N5-Citryl-D-ornithine + Citrate + ATP <=> Staphyloferrin A + AMP + Diphosphate (R12354, EC 6.3.2.57). Catalysed by staphyloferrin A synthase: HYI43_04045.

[Cysteine biosynthesis, serine => cysteine (module M00021, complete in this genome)]
(1) L-Serine <=> O-Acetyl-L-serine. L-Serine + Acetyl-CoA <=> O-Acetyl-L-serine + CoA (R00586, EC 2.3.1.30). Catalysed by serine O-acetyltransferase: cysE (HYI43_11120).
(2) O-Acetyl-L-serine + Hydrogen sulfide <=> L-Cysteine. O-Acetyl-L-serine + Hydrogen sulfide <=> L-Cysteine + Acetate (R00897, EC 2.5.1.47). Catalysed by cysteine synthase: cysK (HYI43_11420).

[Siroheme biosynthesis, glutamyl-tRNA => siroheme (module M00846, partly present)]
(1) L-Glutamyl-tRNA(Glu) <=> (S)-4-Amino-5-oxopentanoate. L-Glutamyl-tRNA(Glu) + NADPH + H+ <=> (S)-4-Amino-5-oxopentanoate + tRNA(Glu) + NADP+ (R04109, EC 1.2.1.70). Catalysed by glutamyl-tRNA reductase: HYI43_05810.
(2) (S)-4-Amino-5-oxopentanoate <=> 5-Aminolevulinate. 5-Aminolevulinate <=> (S)-4-Amino-5-oxopentanoate (R02272, EC 5.4.3.8). Catalysed by glutamate-1-semialdehyde 2,1-aminomutase: HYI43_05145, hemL (HYI43_05835).
(3) 5-Aminolevulinate <=> Porphobilinogen. 2 5-Aminolevulinate <=> Porphobilinogen + 2 H2O (R00036, EC 4.2.1.24). Catalysed by porphobilinogen synthase: hemB (HYI43_05830).
(4) Porphobilinogen <=> Hydroxymethylbilane. 4 Porphobilinogen + H2O <=> Hydroxymethylbilane + 4 Ammonia (R00084, EC 2.5.1.61). Catalysed by hydroxymethylbilane synthase: hemC (HYI43_05820).
(5) Hydroxymethylbilane <=> Uroporphyrinogen III. Hydroxymethylbilane <=> Uroporphyrinogen III + H2O (R03165, EC 4.2.1.75). Catalysed by uroporphyrinogen-III synthase: HYI43_05825.
(6) Uroporphyrinogen III <=> Precorrin 2. 2 S-Adenosyl-L-methionine + Uroporphyrinogen III <=> 2 S-Adenosyl-L-homocysteine + Precorrin 2 (R03194, EC 2.1.1.107). Catalysed by uroporphyrin-III C-methyltransferase: cobA (HYI43_01910), cobA (HYI43_03075).
(7) Precorrin 2 <=> Sirohydrochlorin. Precorrin 2 + NAD+ <=> Sirohydrochlorin + NADH + H+ (R03947, EC 1.3.1.76). Catalysed by precorrin-2 dehydrogenase: HYI43_01915.
(8) Sirohydrochlorin <=> Siroheme. Reaction R02864. No gene is listed for this step.

[Lysine biosynthesis, DAP aminotransferase pathway, aspartate => lysine (module M00527, partly present)]
(1) L-Aspartate <=> 4-Phospho-L-aspartate. Reaction R00480 (HYI43_07050, HYI43_07350), as in step 1 of module M00018.
(2) 4-Phospho-L-aspartate <=> L-Aspartate 4-semialdehyde. Reaction R02291 (HYI43_07045), as in step 2 of module M00018.
(3) L-Aspartate 4-semialdehyde <=> (2S,4S)-4-Hydroxy-2,3,4,5-tetrahydrodipicolinate. L-Aspartate 4-semialdehyde + Pyruvate <=> (2S,4S)-4-Hydroxy-2,3,4,5-tetrahydrodipicolinate + H2O (R10147, EC 4.3.3.7). Catalysed by 4-hydroxy-tetrahydrodipicolinate synthase: HYI43_07040.
(4) (2S,4S)-4-Hydroxy-2,3,4,5-tetrahydrodipicolinate <=> 2,3,4,5-Tetrahydrodipicolinate. 2,3,4,5-Tetrahydrodipicolinate + NAD+ + H2O <=> (2S,4S)-4-Hydroxy-2,3,4,5-tetrahydrodipicolinate + NADH + H+ (R04198, EC 1.17.1.8). Catalysed by 4-hydroxy-tetrahydrodipicolinate reductase: HYI43_07035. Alternatively: 2,3,4,5-Tetrahydrodipicolinate + NADP+ + H2O <=> (2S,4S)-4-Hydroxy-2,3,4,5-tetrahydrodipicolinate + NADPH + H+ (R04199, EC 1.17.1.8). Catalysed by 4-hydroxy-tetrahydrodipicolinate reductase: HYI43_07035.
(5) 2,3,4,5-Tetrahydrodipicolinate <=> LL-2,6-Diaminoheptanedioate. Reaction R07613. No gene is listed for this step.
(6) LL-2,6-Diaminoheptanedioate <=> meso-2,6-Diaminoheptanedioate. Reaction R02735. No gene is listed for this step.
(7) meso-2,6-Diaminoheptanedioate <=> L-Lysine. meso-2,6-Diaminoheptanedioate <=> L-Lysine + CO2 (R00451, EC 4.1.1.20). Catalysed by diaminopimelate decarboxylase: lysA (HYI43_07015).

[C5 isoprenoid biosynthesis, mevalonate pathway (module M00095, partly present)]
(1) Acetyl-CoA <=> Acetoacetyl-CoA. 2 Acetyl-CoA <=> CoA + Acetoacetyl-CoA (R00238, EC 2.3.1.9). Catalysed by acetyl-CoA C-acetyltransferase: HYI43_02390, HYI43_10875.
(2) Acetoacetyl-CoA + Acetyl-CoA <=> (S)-3-Hydroxy-3-methylglutaryl-CoA. (S)-3-Hydroxy-3-methylglutaryl-CoA + CoA <=> Acetyl-CoA + H2O + Acetoacetyl-CoA (R01978, EC 2.3.3.10). Catalysed by hydroxymethylglutaryl-CoA synthase: HYI43_02385.
(3) (S)-3-Hydroxy-3-methylglutaryl-CoA <=> (R)-Mevalonate. Reaction R02082. No gene is listed for this step.
(4) (R)-Mevalonate <=> (R)-5-Phosphomevalonate. ATP + (R)-Mevalonate <=> ADP + (R)-5-Phosphomevalonate (R02245, EC 2.7.1.36). Catalysed by mevalonate kinase: mvk (HYI43_10790).
(5) (R)-5-Phosphomevalonate <=> (R)-5-Diphosphomevalonate. ATP + (R)-5-Phosphomevalonate <=> ADP + (R)-5-Diphosphomevalonate (R03245, EC 2.7.4.2). Catalysed by phosphomevalonate kinase: HYI43_10780.
(6) (R)-5-Diphosphomevalonate <=> Isopentenyl diphosphate. ATP + (R)-5-Diphosphomevalonate <=> ADP + Orthophosphate + Isopentenyl diphosphate + CO2 (R01121, EC 4.1.1.33). Catalysed by diphosphomevalonate decarboxylase: mvaD (HYI43_10785).
(7) Isopentenyl diphosphate <=> Dimethylallyl diphosphate (R01123, EC 5.3.3.2). Catalysed by isopentenyl-diphosphate Delta-isomerase: HYI43_03365.

[Ornithine-ammonia cycle (module M00978, partly present)]
(1) Ammonia <=> L-Glutamine. ATP + L-Glutamate + Ammonia <=> ADP + Orthophosphate + L-Glutamine (R00253, EC 6.3.1.2). Catalysed by glutamine synthetase: glnA (HYI43_07425).
(2) L-Glutamine <=> Carbamoyl phosphate. 2 ATP + L-Glutamine + HCO3- + H2O <=> 2 ADP + Orthophosphate + L-Glutamate + Carbamoyl phosphate (R00575, EC 6.3.5.5). Catalysed by carbamoyl-phosphate synthase large subunit: carB (HYI43_07955); carbamoyl-phosphate synthase small subunit: carA (HYI43_07960).
(3) Carbamoyl phosphate <=> L-Citrulline. Carbamoyl phosphate + L-Ornithine <=> Orthophosphate + L-Citrulline (R01398, EC 2.1.3.3). Catalysed by ornithine carbamoyltransferase: argF (HYI43_01025).
(4) L-Citrulline <=> N-(L-Arginino)succinate. ATP + L-Citrulline + L-Aspartate <=> AMP + Diphosphate + N-(L-Arginino)succinate (R01954, EC 6.3.4.5). Catalysed by argininosuccinate synthase: HYI43_09310.
(5) N-(L-Arginino)succinate <=> L-Arginine. N-(L-Arginino)succinate <=> Fumarate + L-Arginine (R01086, EC 4.3.2.1). Catalysed by argininosuccinate lyase: argH (HYI43_09315).
(6) L-Arginine <=> CO2 + Ammonia. Reaction R13308. No gene is listed for this step.

[Phenylalanine biosynthesis, chorismate => phenylpyruvate => phenylalanine (module M00024, partly present)]
(1) Chorismate <=> Prephenate (R01715, EC 5.4.99.5). Catalysed by chorismate mutase: HYI43_05910; 3-deoxy-7-phosphoheptulonate synthase / chorismate mutase: HYI43_05485.
(2) Prephenate <=> Phenylpyruvate. Prephenate <=> Phenylpyruvate + H2O + CO2 (R01373, EC 4.2.1.51). Catalysed by prephenate dehydratase: HYI43_04885.
(3) Phenylpyruvate <=> L-Phenylalanine. L-Phenylalanine + 2-Oxoglutarate <=> Phenylpyruvate + L-Glutamate (R00694, EC 2.6.1.9). Catalysed by histidinol-phosphate aminotransferase: hisC (HYI43_10055).

[Further reactions]
(S)-3-Hydroxy-3-methylglutaryl-CoA <=> (R)-Mevalonate. (R)-Mevalonate + CoA + 2 NAD+ <=> (S)-3-Hydroxy-3-methylglutaryl-CoA + 2 NADH + 2 H+ (R02081, EC 1.1.1.88). Catalysed by hydroxymethylglutaryl-CoA reductase: HYI43_02395.
3-(Imidazol-4-yl)-2-oxopropyl phosphate <=> L-Histidinol phosphate. L-Histidinol phosphate + 2-Oxoglutarate <=> 3-(Imidazol-4-yl)-2-oxopropyl phosphate + L-Glutamate (R03243, EC 2.6.1.9). Catalysed by histidinol-phosphate aminotransferase: hisC.
2-Phosphoglycolate <=> Glycolate. 2-Phosphoglycolate + H2O <=> Glycolate + Orthophosphate (R01334, EC 3.1.3.18). Catalysed by phosphoglycolate phosphatase: HYI43_10950.
Hydrogen peroxide <=> Oxygen. 2 Hydrogen peroxide <=> Oxygen + 2 H2O (R00009, EC 1.11.1.6). Catalysed by catalase: HYI43_07315.
Glycine <=> L-Serine. 5,10-Methylenetetrahydrofolate + Glycine + H2O <=> Tetrahydrofolate + L-Serine (R00945, EC 2.1.2.1). Catalysed by glycine hydroxymethyltransferase: HYI43_04385.
Hydroxypyruvate <=> D-Glycerate. D-Glycerate + NAD+ <=> Hydroxypyruvate + NADH + H+ (R01388, EC 1.1.1.26). Catalysed by glyoxylate reductase: HYI43_09470.
Glycine <=> Ammonia. Glycine + Tetrahydrofolate + NAD+ <=> 5,10-Methylenetetrahydrofolate + Ammonia + CO2 + NADH + H+ (R01221, EC 1.4.1.27). Catalysed by glycine cleavage system P protein (glycine dehydrogenase) subunit 1: gcvPA (HYI43_06425); glycine cleavage system P protein (glycine dehydrogenase) subunit 2: gcvPB (HYI43_06430); dihydrolipoyl dehydrogenase: lpdA (HYI43_00860), lpdA (HYI43_06505), lpdA (HYI43_08735); glycine cleavage system T protein (aminomethyltransferase): gcvT (HYI43_06420); glycine cleavage system H protein: gcvH (HYI43_09590).
2-Methoxy-6-all-trans-polyprenyl-1,4-benzoquinol <=> 5-Methoxy-2-methyl-3-(all-trans-polyprenyl)benzene-1,4-diol. S-Adenosyl-L-methionine + 2-Methoxy-6-all-trans-polyprenyl-1,4-benzoquinol <=> S-Adenosyl-L-homocysteine + 5-Methoxy-2-methyl-3-(all-trans-polyprenyl)benzene-1,4-diol (R09737, EC 2.1.1.201). Catalysed by demethylmenaquinone methyltransferase / 2-methoxy-6-polyprenyl-1,4-benzoquinol methylase: HYI43_06705.
D-Fructose 6-phosphate <=> D-Mannose 6-phosphate. D-Mannose 6-phosphate <=> D-Fructose 6-phosphate (R00772, EC 5.3.1.8). Catalysed by mannose-6-phosphate isomerase: HYI43_04230.
4-(Cytidine 5'-diphospho)-2-C-methyl-D-erythritol <=> 2-Phospho-4-(cytidine 5'-diphospho)-2-C-methyl-D-erythritol. 4-(Cytidine 5'-diphospho)-2-C-methyl-D-erythritol + ATP <=> 2-Phospho-4-(cytidine 5'-diphospho)-2-C-methyl-D-erythritol + ADP (R05634, EC 2.7.1.148). Catalysed by 4-diphosphocytidyl-2-C-methyl-D-erythritol kinase: HYI43_11510.
Anthraniloyl-CoA <=> 2-Methylquinolin-4-ol. Anthraniloyl-CoA + 2 Malonyl-CoA <=> 2-Methylquinolin-4-ol + 3 CO2 + 3 CoA (R12049, EC 2.3.1.-). Catalysed by acyl carrier protein: HYI43_07810.
Indoleglycerol phosphate <=> Indole. Indoleglycerol phosphate <=> Indole + D-Glyceraldehyde 3-phosphate (R02340, EC 4.2.1.20). Catalysed by tryptophan synthase alpha chain: HYI43_07125; tryptophan synthase beta chain: trpB.
L-Methionine <=> S-Adenosyl-L-methionine. Orthophosphate + Diphosphate + S-Adenosyl-L-methionine <=> ATP + L-Methionine + H2O (R00177, EC 2.5.1.6). Catalysed by S-adenosylmethionine synthetase: HYI43_05255.
Acetyl-CoA + Oxaloacetate <=> Citrate. Citrate + CoA <=> Acetyl-CoA + H2O + Oxaloacetate (R00351, EC 2.3.3.5). Catalysed by 2-methylcitrate synthase: HYI43_05695.
Citrate <=> cis-Aconitate. Citrate <=> cis-Aconitate + H2O (R01325, EC 4.2.1.3). Catalysed by aconitate hydratase A / 2-methylisocitrate dehydratase: acnA (HYI43_07240).
cis-Aconitate <=> Isocitrate. Isocitrate <=> cis-Aconitate + H2O (R01900, EC 4.2.1.3). Catalysed by aconitate hydratase A / 2-methylisocitrate dehydratase: acnA.
Fe-coproporphyrin III <=> Heme. Fe-coproporphyrin III + 2 Hydrogen peroxide <=> Heme + 2 CO2 + 4 H2O (R11522, EC 1.3.98.5). Catalysed by hydrogen peroxide-dependent heme synthase: HYI43_10805.
L-Arogenate <=> L-Phenylalanine. L-Arogenate <=> L-Phenylalanine + H2O + CO2 (R00691, EC 4.2.1.51). Catalysed by prephenate dehydratase: HYI43_04885.
trans,trans-Farnesyl diphosphate <=> di-trans,poly-cis-Undecaprenyl diphosphate. trans,trans-Farnesyl diphosphate + 8 Isopentenyl diphosphate <=> di-trans,poly-cis-Undecaprenyl diphosphate + 8 Diphosphate (R06447, EC 2.5.1.31). Catalysed by undecaprenyl diphosphate synthase: HYI43_07670.
trans,trans-Farnesyl diphosphate <=> all-trans-Heptaprenyl diphosphate. trans,trans-Farnesyl diphosphate + 4 Isopentenyl diphosphate <=> all-trans-Heptaprenyl diphosphate + 4 Diphosphate (R09247, EC 2.5.1.30). Catalysed by heptaprenyl diphosphate synthase component 1: HYI43_06700; heptaprenyl diphosphate synthase component 2: HYI43_06710.
Acyl-carrier protein + Malonyl-CoA <=> Malonyl-[acyl-carrier protein]. Malonyl-CoA + Acyl-carrier protein <=> CoA + Malonyl-[acyl-carrier protein] (R01626, EC 2.3.1.39). Catalysed by [acyl-carrier-protein] S-malonyltransferase: fabD (HYI43_07820).
Acetyl-CoA <=> Malonyl-CoA. ATP + Acetyl-CoA + HCO3- <=> ADP + Orthophosphate + Malonyl-CoA (R00742, EC 6.4.1.2). Catalysed by acetyl-CoA carboxylase, biotin carboxylase subunit: HYI43_06100, accC (HYI43_06465); acetyl-CoA carboxylase carboxyl transferase subunit alpha: HYI43_05675; acetyl-CoA carboxylase carboxyl transferase subunit beta: HYI43_05670; acetyl-CoA carboxylase biotin carboxyl carrier protein: HYI43_06095, accB (HYI43_06460).
Acetaldehyde <=> Acetate. Acetaldehyde + NAD+ + H2O <=> Acetate + NADH + H+ (R00710, EC 1.2.1.3). Catalysed by aldehyde dehydrogenase (NAD+): HYI43_02560, HYI43_04340.
Acetate <=> Acetyl-CoA. ATP + Acetate + CoA <=> AMP + Diphosphate + Acetyl-CoA (R00235, EC 6.2.1.1). Catalysed by acetyl-CoA synthetase: acsA (HYI43_05505).
Malonyl-CoA <=> Dodecanoyl-[acyl-carrier protein]. Malonyl-CoA + Acetyl-CoA <=> Dodecanoyl-[acyl-carrier protein] (R11671). Catalysed by 3-oxoacyl-[acyl-carrier protein] reductase: HYI43_01860, HYI43_07570, fabG (HYI43_07815); enoyl-[acyl-carrier protein] reductase I: fabI (HYI43_09110); [acyl-carrier-protein] S-malonyltransferase: fabD.
Oxaloacetate <=> Phosphoenolpyruvate. ATP + Oxaloacetate <=> ADP + Phosphoenolpyruvate + CO2 (R00341, EC 4.1.1.49). Catalysed by phosphoenolpyruvate carboxykinase (ATP): pckA (HYI43_05250).
Phosphoenolpyruvate + Glycerone <=> Pyruvate + Glycerone phosphate (R01012, EC 2.7.1.121). Catalysed by phosphoenolpyruvate---glycerone phosphotransferase subunit DhaK: dhaK (HYI43_10410).
sn-Glycerol 1-phosphate <=> Heptaprenylglyceryl phosphate. sn-Glycerol 1-phosphate + all-trans-Heptaprenyl diphosphate <=> Heptaprenylglyceryl phosphate + Diphosphate (R12699, EC 2.5.1.-). Catalysed by heptaprenylglyceryl phosphate synthase: HYI43_04925.
Heptaprenylglycerol <=> Diacetylheptaprenylglycerol. Heptaprenylglycerol + 2 Acetyl-CoA <=> Diacetylheptaprenylglycerol + 2 CoA (R12701, EC 2.3.1.-). Catalysed by heptaprenylglycerol acetyltransferase: HYI43_09850.
